A KEGG organism pathway
Organism: Rhodococcoides fascians PBTS 2 (Prokaryotes > Bacteria > Actinomycetota > Rhodococcoides)
Genes are placed on KEGG's reference pathway by orthology. The organism may not use every step.

Reaction sequence 1:
1. D-Glucose 1-phosphate => dTDP-glucose. dTTP + D-Glucose 1-phosphate <=> Diphosphate + dTDP-glucose (R02328, EC 2.7.7.24). Catalysed by glucose-1-phosphate thymidylyltransferase: rmlA_1 (A3Q41_01317), rmlA_2 (A3Q41_02131).
2. dTDP-glucose => dTDP-4-oxo-6-deoxy-D-glucose. dTDP-glucose <=> dTDP-4-oxo-6-deoxy-D-glucose + H2O (R06513, EC 4.2.1.46). Catalysed by dTDP-glucose 4,6-dehydratase: rmlB_1 (A3Q41_01311), rmlB_2 (A3Q41_02130).
3. dTDP-4-oxo-6-deoxy-D-glucose <=> dTDP-4-dehydro-beta-L-rhamnose (R06514, EC 5.1.3.13). Catalysed by dTDP-4-dehydrorhamnose 3,5-epimerase: rmlC_1 (A3Q41_01318), rmlC_2 (A3Q41_02132).
4. dTDP-4-dehydro-beta-L-rhamnose => dTDP-L-rhamnose. dTDP-L-rhamnose + NADP+ <=> dTDP-4-dehydro-beta-L-rhamnose + NADPH + H+ (R02777, EC 1.1.1.133). Catalysed by dTDP-4-dehydrorhamnose reductase: rmlD (A3Q41_03361).

Further reactions:
dTDP-6-deoxy-beta-L-talose <=> dTDP-L-rhamnose (R10279, EC 5.1.3.25). Catalysed by dTDP-L-rhamnose 4-epimerase: wbiB (A3Q41_01989).

Compounds on the reference map, across all species:
D-Glucose 1-phosphate; dTDP-4-dehydro-beta-L-rhamnose; dTDP-glucose; dTDP-6-deoxy-beta-L-talose; dTDP-L-rhamnose; dTDP-4-amino-4,6-dideoxy-D-glucose; dTDP-D-glucuronate; dTDP-3,4-dioxo-2,6-dideoxy-D-glucose; dTDP-D-fucose; dTDP-4-dimethylamino-4,6-dideoxy-5-C-methyl-D-allose; dTDP-4-oxo-5-C-methyl-L-rhamnose; dTDP-4-amino-4,6-dideoxy-5-C-methyl-D-allose; dTDP-4-oxo-6-deoxy-D-glucose; dTDP-3-oxo-6-deoxy-D-glucose; dTDP-3-oxo-4,6-dideoxy-D-glucose; dTDP-3-amino-3,4,6-trideoxy-D-glucose; dTDP-D-desosamine; dTDP-6-deoxy-D-allose; dTDP-3-methyl-4-oxo-2,6-dideoxy-L-allose; dTDP-L-mycarose; Maltol; dTDP-L-megosamine; dTDP-L-olivose; dTDP-L-oleandrose; dTDP-4-oxo-2,6-dideoxy-D-glucose; dTDP-3-amino-3,6-dideoxy-D-glucose; dTDP-4-oxo-6-deoxy-D-allose; dTDP-4-oxo-2,6-dideoxy-L-mannose; dTDP-4-oxo-2,6-dideoxy-D-allose; dTDP-D-mycaminose; dTDP-3-amino-2,3,6-trideoxy-4-keto-D-glucose; dTDP-5-dimethyl-L-lyxose; dTDP-3-oxo-2,6-dideoxy-D-glucose; dTDP-2,6-dideoxy-D-kanosamine; dTDP-D-angolosamine; dTDP-4-oxo-2,3,6-trideoxy-D-glucose; dTDP-4-amino-2,3,4,6-tetradeoxy-D-glucose; dTDP-D-forosamine; dTDP-3-methyl-4-oxo-2,6-dideoxy-D-glucose; dTDP-3-amino-3,6-dideoxy-alpha-D-galactopyranose; dTDP-3-dimethylamino-3,6-dideoxy-alpha-D-galactopyranose; dTDP-3-dehydro-6-deoxy-alpha-D-galactopyranose; dTDP-3-acetamido-3,6-dideoxy-alpha-D-galactopyranose; dTDP-alpha-D-fucofuranose; dTDP-3-O-methyl-4-oxo-2,6-dideoxy-L-mannose; dTDP-3-N,N-dimethylamino-2,3,6-trideoxy-4-keto-D-glucose; dTDP-3-N,N-dimethylamino-4-oxo-2,3,6-trideoxy-L-allose; dTDP-4-hydroxyamino-4,6-dideoxy-alpha-D-glucose; dTDP-4-deoxy-4-thio-alpha-D-digitoxose; dTDP-3-O-methyl-beta-L-rhamnose; dTDP-4-oxo-alpha-D-xylose; dTDP-4-oxo-2-deoxy-alpha-D-pentos-2-ene; dTDP-4-oxo-2-deoxy-beta-L-xylose; dTDP-4-amino-2,4-dideoxy-beta-L-xylose; dTDP-4-methylamino-2,4-dideoxy-beta-L-xylose; dTDP-4-ethylamino-3-O-methyl-2,4-dideoxy-L-threo-pentopyranose; dTDP-3-methyl-4-oxo-alpha-D-ribopyranose; dTDP-madurosamine

This pathway is Polyketide sugar unit biosynthesis - Rhodococcoides fascians PBTS 2.
KEGG pathway rhs00523
Class: Metabolism > Metabolism of terpenoids and polyketides

Modules complete in this genome:
dTDP-L-Rha biosynthesis, Glc-1P => dTDP-L-Rha (M00793)

Related pathways:
Novobiocin biosynthesis; Amino sugar and nucleotide sugar metabolism; Streptomycin biosynthesis; Biosynthesis of enediyne antibiotics
